Cardiolipin Biosynthesis CL(i-12:0/i-24:0/a-25:0/i-15:0) (SMP0054713, PW055621)

Organism: Homo sapiens
Category: Disease

Description
Cardiolipin (CL) is an important component of the inner mitochondrial membrane where it constitutes about 20% of the total lipid composition. It is essential for the optimal function of numerous enzymes that are involved in mitochondrial energy metabolism. (Wikipedia) Cardiolipin biosynthesis occurs mainly in the mitochondria, but there also exists an alternative synthesis route for CDP-diacylglycerol that takes place in the endoplasmic reticulum. This second route may supplement this pathway. All membrane-localized enzymes are coloured dark green in the image. First, dihydroxyacetone phosphate (or glycerone phosphate) from glycolysis is used by the cytosolic enzyme glycerol-3-phosphate dehydrogenase [NAD(+)] to synthesize sn-glycerol 3-phosphate. Second, the mitochondrial outer membrane enzyme glycerol-3-phosphate acyltransferase esterifies an acyl-group to the sn-1 position of sn-glycerol 3-phosphate to form 1-acyl-sn-glycerol 3-phosphate (lysophosphatidic acid or LPA). Third, the enzyme 1-acyl-sn-glycerol-3-phosphate acyltransferase converts LPA into phosphatidic acid (PA or 1,2-diacyl-sn-glycerol 3-phosphate) by esterifying an acyl-group to the sn-2 position of the glycerol backbone. PA is then transferred to the inner mitochondrial membrane to continue cardiolipin synthesis. Fourth, magnesium-dependent phosphatidate cytidylyltransferase catalyzes the conversion of PA into CDP-diacylglycerol. Fifth, CDP-diacylglycerol--glycerol-3-phosphate 3-phosphatidyltransferase synthesizes phosphatidylglycerophosphate (PGP). Sixth, phosphatidylglycerophosphatase and protein-tyrosine phosphatase dephosphorylates PGP to form phosphatidylglycerol (PG). Last, cardiolipin synthase catalyzes the synthesis of cardiolipin by transferring a phosphatidyl group from a second CDP-diacylglycerol to PG. It requires a divalent metal cation cofactor. Newly synthesized cardiolipins undergo remodeling, a process carried out by the enzyme tafazzin. A mutated tafazzin gene disrupts this post-synthetic remodeling and causes Barth syndrome (BTHS), an X-linked human disease (PMID: 16973164). BTHS patients seem to lack acyl specificity and consequently, many potential cardiolipin species can exist (PMID: 16226238).

Steps
1. NADH + Dihydroxyacetone phosphate + Hydrogen Ion => NAD + Glycerol 3-phosphate; catalyst: Glycerol-3-phosphate dehydrogenase [NAD(+)], cytoplasmic (GPD1)
2. Isododecanoyl-CoA + Glycerol 3-phosphate => Coenzyme A + LPA(i-12:0/0:0); catalyst: Glycerol-3-phosphate acyltransferase 1, mitochondrial (GPAM)
3. LPA(i-12:0/0:0) + Isotetracosanoyl-CoA => Coenzyme A + PA(i-12:0/i-24:0); catalyst: 1-acyl-sn-glycerol-3-phosphate acyltransferase epsilon (AGPAT5)
4. PA(i-12:0/i-24:0) + Cytidine triphosphate => CDP-DG(i-12:0/i-24:0) + Pyrophosphate; catalyst: Phosphatidate cytidylyltransferase 2 (CDS2); EC 2.7.7.41
5. CDP-DG(i-12:0/i-24:0) + Glycerol 3-phosphate => Cytidine monophosphate + PGP(i-12:0/i-24:0); catalyst: CDP-diacylglycerol--glycerol-3-phosphate 3-phosphatidyltransferase, mitochondrial (PGS1); EC 2.7.8.5
6. Water + PGP(i-12:0/i-24:0) => PG(i-12:0/i-24:0) + Phosphate; catalyst: Phosphatidylglycerophosphatase and protein-tyrosine phosphatase 1 (PTPMT1)
7. PG(i-12:0/i-24:0) + CDP-DG(a-25:0/i-15:0) => Cytidine monophosphate + CL(i-12:0/i-24:0/a-25:0/i-15:0); catalyst: Cardiolipin synthase (CRLS1)

Linked pathways
Glycolysis via Dihydroxyacetone phosphate

Proteins
Phosphatidate cytidylyltransferase 2 (CDS2, O95674); Cardiolipin synthase (CRLS1, Q9UJA2); CDP-diacylglycerol--glycerol-3-phosphate 3-phosphatidyltransferase, mitochondrial (PGS1, Q32NB8); Glycerol-3-phosphate acyltransferase 1, mitochondrial (GPAM, Q9HCL2); Glycerol-3-phosphate dehydrogenase [NAD(+)], cytoplasmic (GPD1, P21695); Phosphatidylglycerophosphatase and protein-tyrosine phosphatase 1 (PTPMT1, Q8WUK0); 1-acyl-sn-glycerol-3-phosphate acyltransferase epsilon (AGPAT5, Q9NUQ2)

Metabolites
CDP-DG(a-25:0/i-15:0); CDP-DG(i-12:0/i-24:0); CL(i-12:0/i-24:0/a-25:0/i-15:0); Coenzyme A; Cytidine monophosphate; Cytidine triphosphate; Dihydroxyacetone phosphate; Glycerol 3-phosphate; Hydrogen Ion; Isododecanoyl-CoA; Isotetracosanoyl-CoA; LPA(i-12:0/0:0); NAD; NADH; PA(i-12:0/i-24:0); PG(i-12:0/i-24:0); PGP(i-12:0/i-24:0); Phosphate; Pyrophosphate; Water

References
PMID 16678169, PMID 21173190, PMID 22409430, PMID 18238778, PMID 16460752, PMID 24549054, PMID 7772607, PMID 14702039, PMID 17974005